Pathway: Mycolic acid biosynthesis - Streptococcus mutans UA159 (serotype c)
KEGG pathway smu00074
Organism: Streptococcus mutans UA159 (serotype c) (Prokaryotes > Bacteria > Bacilli > Streptococcus)
Projected from a reference pathway through KEGG orthologs, so not all of it need apply to this organism.
Class: Metabolism > Lipid metabolism

Mycolic acids are alpha-alkyl, beta-hydroxy long-chain fatty acids, which are essential components of the cell walls of mycobacteria and related bacteria such as Nocardia and Rhodococcus. The structures of mycolic acids are composed of a meromycolic chain and an alpha-branch. Functional groups and carbon chain lengths vary depending on the genus, species and strain levels of bacteria. Corynebacteria also synthesize mycolic acids, called corynomycolic acids, which are shorter and less modified than mycobacterial mycolic acids. In mycobacteria, the biosynthetic pathway starts with de novo synthesis and elongation of fatty acids by FAS I and FAS II, respectively. FAS II products undergo further elongation, desaturation and modification to produce meromycolic acids, while carboxylation of very-long-chain acyl-CoA further elongated by FAS I yields carboxyacyl-CoA (alpha-branch). Mycolic beta-ketoester formed by condensation of the activated meromycolic chain and the carboxylated acyl chain, upon reduction, leads to the mature mycolate, TMM (trehalose monomycolate). Mycolyltransferase (Ag85) then catalyzes the transfer of a mycolate from TMM to the cell wall arabinogalactan and to other TMMs to form mAGP and TDM (trehalose dimycolate), respectively.

Reactions:
  Malonyl-CoA + Acyl-carrier protein => Malonyl-[acyl-carrier protein]. Malonyl-CoA + Acyl-carrier protein <=> CoA + Malonyl-[acyl-carrier protein] (R01626, EC 2.3.1.39). Catalysed by [acyl-carrier-protein] S-malonyltransferase: fabD (SMU_1741).
  Apo-[acyl-carrier protein] => Acyl-carrier protein. CoA + Apo-[acyl-carrier protein] <=> Adenosine 3',5'-bisphosphate + Acyl-carrier protein (R01625, EC 2.7.8.7). Catalysed by holo-[acyl-carrier protein] synthase: acpS (SMU_1835).
